Cardiolipin Biosynthesis CL(a-13:0/i-14:0/21:0/a-25:0) (SMP0388477)

Organism: Homo sapiens
Category: Metabolite Pathway / Metabolic

Reactions among these elements:
1. Dihydroxyacetone phosphate + NADH => Glycerol 3-phosphate + NAD; catalysed by Glycerol-3-phosphate dehydrogenase [NAD(+)], cytoplasmic (GPD1)
2. Anteisotridecanoyl-CoA + Glycerol 3-phosphate => Coenzyme A + LysoPA(a-13:0/0:0); catalysed by Glycerol-3-phosphate acyltransferase (GPAM)
3. LysoPA(a-13:0/0:0) + Isotetradecanoyl-CoA => PA(a-13:0/i-14:0) + Coenzyme A; catalysed by 1-Acyl-sn-glycerol-3-phosphate acyltransferase epsilon (AGPAT5)
4. Cytidine triphosphate + PA(a-13:0/i-14:0) => Pyrophosphate + CDP-DG(a-13:0/i-14:0); catalysed by Phosphatidate cytidylyltransferase 2 (CDS2)
5. CDP-DG(a-13:0/i-14:0) + Glycerol 3-phosphate => PGP(a-13:0/i-14:0) + Cytidine monophosphate; catalysed by CDP-diacylglycerol--glycerol-3-phosphate 3-phosphatidyltransferase, mitochondrial (PGS1)

Proteins:
Glycerol-3-phosphate dehydrogenase [NAD(+)], cytoplasmic (GPD1, P21695); 1-Acyl-sn-glycerol-3-phosphate acyltransferase epsilon (AGPAT5, Q9NUQ2); Phosphatidate cytidylyltransferase 2 (CDS2, O95674); CDP-diacylglycerol--glycerol-3-phosphate 3-phosphatidyltransferase, mitochondrial (PGS1, Q32NB8); Phosphatidylglycerophosphatase and protein-tyrosine phosphatase 1 (PTPMT1, Q8WUK0); Cardiolipin synthase (CRLS1, Q9UJA2); Glycerol-3-phosphate acyltransferase

Genes in the diagram:
GPAM

Metabolites:
Anteisotridecanoyl-CoA; CDP-DG(a-13:0/i-14:0); Coenzyme A; Cytidine monophosphate; Cytidine triphosphate; Dihydroxyacetone phosphate; Glycerol 3-phosphate; Hydrogen Ion; Isotetradecanoyl-CoA; LysoPA(a-13:0/0:0); NAD; NADH; PA(a-13:0/i-14:0); PG(16:0/16:0); PGP(a-13:0/i-14:0); Phosphate; Pyrophosphate; Water

Summary:
Cardiolipin (CL) is an important component of the inner mitochondrial membrane where it constitutes about 20% of the total lipid composition. It is essential for the optimal function of numerous enzymes that are involved in mitochondrial energy metabolism (Wikipedia). Cardiolipin biosynthesis occurs mainly in the mitochondria, but there also exists an alternative synthesis route for CDP-diacylglycerol that takes place in the endoplasmic reticulum. This second route may supplement this pathway. All membrane-localized enzymes are coloured dark green in the image. First, dihydroxyacetone phosphate (or glycerone phosphate) from glycolysis is used by the cytosolic enzyme glycerol-3-phosphate dehydrogenase [NAD(+)] to synthesize sn-glycerol 3-phosphate. Second, the mitochondrial outer membrane enzyme glycerol-3-phosphate acyltransferase esterifies an acyl-group to the sn-1 position of sn-glycerol 3-phosphate to form 1-acyl-sn-glycerol 3-phosphate (lysophosphatidic acid or LPA). Third, the enzyme 1-acyl-sn-glycerol-3-phosphate acyltransferase converts LPA into phosphatidic acid (PA or 1,2-diacyl-sn-glycerol 3-phosphate) by esterifying an acyl-group to the sn-2 position of the glycerol backbone. PA is then transferred to the inner mitochondrial membrane to continue cardiolipin synthesis. Fourth, magnesium-dependent phosphatidate cytidylyltransferase catalyzes the conversion of PA into CDP-diacylglycerol. Fifth, CDP-diacylglycerol--glycerol-3-phosphate 3-phosphatidyltransferase synthesizes phosphatidylglycerophosphate (PGP). Sixth, phosphatidylglycerophosphatase and protein-tyrosine phosphatase dephosphorylates PGP to form phosphatidylglycerol (PG). Last, cardiolipin synthase catalyzes the synthesis of cardiolipin by transferring a phosphatidyl group from a second CDP-diacylglycerol to PG. It requires a divalent metal cation cofactor.

References:
PMID 16678169, PMID 21173190, PMID 22409430, PMID 18238778, PMID 16460752, PMID 24549054, PMID 7772607, PMID 14702039, PMID 17974005